Transport in Saccharomyces cerevisiae S288C (part 3 of 43)
Subsystem of modelSCE_SOD (edkerk/pcSecYeastSpecies), a genome-scale metabolic model of Saccharomyces cerevisiae S288C. It holds 9744 reactions and 290 genes.
The model file names no subsystems; reactions are grouped by the subsystem or pathway that their identifiers have in BiGG, VMH, KEGG or MetaCyc, so a group may be only a fragment of its pathway.

- palmitate [cytoplasm] <=> palmitate [endoplasmic reticulum membrane]. palmitate transport, cytoplasm-ER membrane, no gene assigned.
- palmitate [cytoplasm] <=> palmitate [lipid particle]. hexadecanoate (n-C16:0) transport, cytoplasm-lipid particle, no gene assigned.
- palmitate [cell envelope] <=> palmitate [cytoplasm]. palmitate transport, cell envelope-cytoplasm, no gene assigned.
- palmitate [mitochondrial membrane] <=> palmitate [cytoplasm]. palmitate transport, mitochondrial membrane-cytoplasm, no gene assigned.
- palmitoleate [extracellular] <=> palmitoleate [cytoplasm]. hexadecenoate (n-C16:1) transport, no gene assigned.
- palmitoleate [cytoplasm] <=> palmitoleate [peroxisome]. fatty acid transport, no gene assigned.
- palmitoleate [cytoplasm] <=> palmitoleate [endoplasmic reticulum membrane]. palmitoleate transport, cytoplasm-ER membrane, no gene assigned.
- palmitoleate [cytoplasm] <=> palmitoleate [lipid particle]. hexadecenoate (n-C16:1) transport, cytoplasm-lipid particle, no gene assigned.
- palmitoleate [cell envelope] <=> palmitoleate [cytoplasm]. palmitoleate transport, cell envelope-cytoplasm, no gene assigned.
- hydrogen peroxide [cytoplasm] <=> hydrogen peroxide [nucleus]. hydrogen peroxide transport, no gene assigned.
- 3-hydroxy-3-methylglutaryl-CoA [cytoplasm] <=> 3-hydroxy-3-methylglutaryl-CoA [mitochondrion]. hydroxymethylglutaryl-CoA transport, no gene assigned.
- hypoxanthine [extracellular] <=> hypoxanthine [cytoplasm]. hypoxanthine transport, no gene assigned.
- indol-3-ylacetaldehyde [cytoplasm] <=> indol-3-ylacetaldehyde [mitochondrion]. indole-3-acetaldehyde transport, no gene assigned.
- indol-3-ylacetaldehyde [cytoplasm] <=> indol-3-ylacetaldehyde [extracellular]. indole-3-acetaldehyde transport, no gene assigned.
- indole-3-acetate [cytoplasm] <=> indole-3-acetate [mitochondrion]. indole-3-acetate transport, no gene assigned.
- inosine [extracellular] => inosine [cytoplasm]. inosine transport, no gene assigned.
- isoamylol [cytoplasm] <=> isoamylol [extracellular]. isoamyl alcohol transport, no gene assigned.
- isoamylol [cytoplasm] <=> isoamylol [mitochondrion]. isoamyl alcohol transport, no gene assigned.
- isobutanol [cytoplasm] <=> isobutanol [extracellular]. isobutyl alcohol transport, no gene assigned.
- isobutanol [cytoplasm] <=> isobutanol [mitochondrion]. isobutyl alcohol transport, no gene assigned.
- L-alanine [mitochondrion] => L-alanine [cytoplasm]. L-alanine transport, no gene assigned.
- H+ [cytoplasm] + L-alanine [cytoplasm] => H+ [extracellular] + L-alanine [extracellular]. L-alanine transport, encoded by BAP2 [YBR068C].
- H+ [extracellular] + L-alanine [extracellular] => H+ [cytoplasm] + L-alanine [cytoplasm]. L-alanine transport, encoded by BAP2 [YBR068C].
- H+ [cytoplasm] + L-alanine [cytoplasm] => H+ [extracellular] + L-alanine [extracellular]. L-alanine transport, encoded by AGP1 [YCL025C].
- H+ [extracellular] + L-alanine [extracellular] => H+ [cytoplasm] + L-alanine [cytoplasm]. L-alanine transport, encoded by AGP1 [YCL025C].
- H+ [cytoplasm] + L-alanine [cytoplasm] => H+ [extracellular] + L-alanine [extracellular]. L-alanine transport, encoded by BAP3 [YDR046C].
- H+ [extracellular] + L-alanine [extracellular] => H+ [cytoplasm] + L-alanine [cytoplasm]. L-alanine transport, encoded by BAP3 [YDR046C].
- H+ [cytoplasm] + L-alanine [cytoplasm] => H+ [extracellular] + L-alanine [extracellular]. L-alanine transport, encoded by GAP1 [YKR039W].
- H+ [extracellular] + L-alanine [extracellular] => H+ [cytoplasm] + L-alanine [cytoplasm]. L-alanine transport, encoded by GAP1 [YKR039W].
- H+ [cytoplasm] + L-alanine [cytoplasm] => H+ [extracellular] + L-alanine [extracellular]. L-alanine transport, encoded by TAT2 [YOL020W].
- H+ [extracellular] + L-alanine [extracellular] => H+ [cytoplasm] + L-alanine [cytoplasm]. L-alanine transport, encoded by TAT2 [YOL020W].
- H+ [cytoplasm] + L-alanine [cytoplasm] => H+ [extracellular] + L-alanine [extracellular]. L-alanine transport, encoded by PUT4 [YOR348C].
- H+ [extracellular] + L-alanine [extracellular] => H+ [cytoplasm] + L-alanine [cytoplasm]. L-alanine transport, encoded by PUT4 [YOR348C].
- H+ [cytoplasm] + L-alanine [cytoplasm] => H+ [extracellular] + L-alanine [extracellular]. L-alanine transport, encoded by DIP5 [YPL265W].
- H+ [extracellular] + L-alanine [extracellular] => H+ [cytoplasm] + L-alanine [cytoplasm]. L-alanine transport, encoded by DIP5 [YPL265W].
- H+ [cytoplasm] + L-alanine [cytoplasm] <=> H+ [vacuole] + L-alanine [vacuole]. L-alanine transport in via proton symport, no gene assigned.
- L-arabinitol [extracellular] <=> L-arabinitol [cytoplasm]. L-arabinitol transport, no gene assigned.
- (R)-carnitine [mitochondrion] => (R)-carnitine [cytoplasm]. L-carnitine transport, encoded by CRC1 [YOR100C].
- erythro-4-hydroxy-L-glutamic acid [cytoplasm] <=> erythro-4-hydroxy-L-glutamic acid [mitochondrion]. L-erythro-4-hydroxyglutamate transport, no gene assigned.
- erythro-4-hydroxy-L-glutamic acid [cytoplasm] <=> erythro-4-hydroxy-L-glutamic acid [peroxisome]. L-erythro-4-hydroxyglutamate transport, no gene assigned.
- L-homoserine [extracellular] <=> L-homoserine [cytoplasm]. L-homoserine transport, no gene assigned.
- L-isoleucine [mitochondrion] => L-isoleucine [cytoplasm]. L-isoleucine transport, no gene assigned.
- L-isoleucine [cytoplasm] => L-isoleucine [vacuole]. L-isoleucine transport, encoded by ATG22 [YCL038C].
- L-isoleucine [vacuole] => L-isoleucine [cytoplasm]. L-isoleucine transport, encoded by ATG22 [YCL038C].
- L-isoleucine [cytoplasm] + H+ [vacuole] => H+ [cytoplasm] + L-isoleucine [vacuole]. L-isoleucine transport, encoded by AVT1 [YJR001W].
- H+ [vacuole] + L-isoleucine [vacuole] => H+ [cytoplasm] + L-isoleucine [cytoplasm]. L-isoleucine transport, encoded by AVT3 [YKL146W].
- H+ [cytoplasm] + L-isoleucine [cytoplasm] => H+ [extracellular] + L-isoleucine [extracellular]. L-isoleucine transport, encoded by BAP2 [YBR068C].
- H+ [extracellular] + L-isoleucine [extracellular] => H+ [cytoplasm] + L-isoleucine [cytoplasm]. L-isoleucine transport, encoded by BAP2 [YBR068C].
- H+ [cytoplasm] + L-isoleucine [cytoplasm] => H+ [extracellular] + L-isoleucine [extracellular]. L-isoleucine transport, encoded by TAT1 [YBR069C].
- H+ [extracellular] + L-isoleucine [extracellular] => H+ [cytoplasm] + L-isoleucine [cytoplasm]. L-isoleucine transport, encoded by TAT1 [YBR069C].
- H+ [cytoplasm] + L-isoleucine [cytoplasm] => H+ [extracellular] + L-isoleucine [extracellular]. L-isoleucine transport, encoded by AGP1 [YCL025C].
- H+ [extracellular] + L-isoleucine [extracellular] => H+ [cytoplasm] + L-isoleucine [cytoplasm]. L-isoleucine transport, encoded by AGP1 [YCL025C].
- H+ [cytoplasm] + L-isoleucine [cytoplasm] => H+ [extracellular] + L-isoleucine [extracellular]. L-isoleucine transport, encoded by BAP3 [YDR046C].
- H+ [extracellular] + L-isoleucine [extracellular] => H+ [cytoplasm] + L-isoleucine [cytoplasm]. L-isoleucine transport, encoded by BAP3 [YDR046C].
- H+ [cytoplasm] + L-isoleucine [cytoplasm] => H+ [extracellular] + L-isoleucine [extracellular]. L-isoleucine transport, encoded by GAP1 [YKR039W].
- H+ [extracellular] + L-isoleucine [extracellular] => H+ [cytoplasm] + L-isoleucine [cytoplasm]. L-isoleucine transport, encoded by GAP1 [YKR039W].
- H+ [vacuole] + L-isoleucine [vacuole] => H+ [cytoplasm] + L-isoleucine [cytoplasm]. L-isoleucine transport, encoded by AVT4 [YNL101W].
- mannan [cytoplasm] <=> mannan [endoplasmic reticulum]. mannan transport, no gene assigned.
- mannosylinositol phosphorylceramide A (C24) [Golgi] <=> mannosylinositol phosphorylceramide A (C24) [endoplasmic reticulum]. MIPC transport, no gene assigned.
- mannosylinositol phosphorylceramide B (C24) [Golgi] <=> mannosylinositol phosphorylceramide B (C24) [endoplasmic reticulum]. MIPC transport, no gene assigned.
- mannosylinositol phosphorylceramide B' (C24) [Golgi] <=> mannosylinositol phosphorylceramide B' (C24) [endoplasmic reticulum]. MIPC transport, no gene assigned.
- mannosylinositol phosphorylceramide C (C24) [Golgi] <=> mannosylinositol phosphorylceramide C (C24) [endoplasmic reticulum]. MIPC transport, no gene assigned.
- mannosylinositol phosphorylceramide D (C24) [Golgi] <=> mannosylinositol phosphorylceramide D (C24) [endoplasmic reticulum]. MIPC transport, no gene assigned.
- mannosylinositol phosphorylceramide A (C26) [Golgi] <=> mannosylinositol phosphorylceramide A (C26) [endoplasmic reticulum]. MIPC transport, no gene assigned.
- mannosylinositol phosphorylceramide B (C26) [Golgi] <=> mannosylinositol phosphorylceramide B (C26) [endoplasmic reticulum]. MIPC transport, no gene assigned.
- mannosylinositol phosphorylceramide B' (C26) [Golgi] <=> mannosylinositol phosphorylceramide B' (C26) [endoplasmic reticulum]. MIPC transport, no gene assigned.
- mannosylinositol phosphorylceramide C (C26) [Golgi] <=> mannosylinositol phosphorylceramide C (C26) [endoplasmic reticulum]. MIPC transport, no gene assigned.
- mannosylinositol phosphorylceramide D (C26) [Golgi] <=> mannosylinositol phosphorylceramide D (C26) [endoplasmic reticulum]. MIPC transport, no gene assigned.
- NADPH [cytoplasm] <=> NADPH [endoplasmic reticulum]. NADPH transport, no gene assigned.
- ammonium [cytoplasm] <=> ammonium [mitochondrion]. NH3 transport, no gene assigned.
- nicotinamide [cytoplasm] <=> nicotinamide [nucleus]. nicotinamide diffusion, no gene assigned.
- NMN [extracellular] => NMN [cytoplasm]. NMN transport, no gene assigned.
- NMN [cytoplasm] <=> NMN [nucleus]. NMN transport, no gene assigned.
- NMN [cytoplasm] <=> NMN [peroxisome]. NMN transport, no gene assigned.
- oxygen [cytoplasm] <=> oxygen [endoplasmic reticulum]. O2 transport, no gene assigned.
- oxygen [cytoplasm] <=> oxygen [mitochondrion]. O2 transport, no gene assigned.
- oxygen [extracellular] <=> oxygen [cytoplasm]. O2 transport, no gene assigned.
- oxygen [cytoplasm] <=> oxygen [peroxisome]. O2 transport, no gene assigned.
- stearate [extracellular] <=> stearate [cytoplasm]. octadecanoate (n-C18:0) transport, no gene assigned.
- stearate [cytoplasm] => stearate [peroxisome]. octadecanoate (n-C18:0) transport, encoded by PXA2 [YKL188C] and PXA1 [YPL147W].
- stearate [peroxisome] => stearate [cytoplasm]. octadecanoate (n-C18:0) transport, encoded by PXA2 [YKL188C] and PXA1 [YPL147W].
- stearate [cytoplasm] <=> stearate [endoplasmic reticulum membrane]. stearate transport, cytoplasm-ER membrane, no gene assigned.
- stearate [cytoplasm] <=> stearate [lipid particle]. octadecanoate (n-C18:0) transport, cytoplasm-lipid particle, no gene assigned.
- stearate [cell envelope] <=> stearate [cytoplasm]. stearate transport, cell envelope-cytoplasm, no gene assigned.
- stearate [mitochondrial membrane] <=> stearate [cytoplasm]. stearate transport, mitochondrial membrane-cytoplasm, no gene assigned.
- oxaloacetate [cytoplasm] <=> oxaloacetate [extracellular]. oxaloacetate transport, no gene assigned.
- glutathione disulfide [extracellular] => glutathione disulfide [cytoplasm]. oxidized glutathione uniport, encoded by OPT1 [YJL212C].
- glutathione disulfide [cytoplasm] <=> glutathione disulfide [endoplasmic reticulum]. transport GSSG from c to er, no gene assigned.
- TRX1 disulphide [cytoplasm] <=> TRX1 disulphide [peroxisome]. oxidized thioredoxin transport, no gene assigned.
- palmitoyl-CoA [cytoplasm] <=> palmitoyl-CoA [endoplasmic reticulum]. palmitoyl-CoA transport, no gene assigned.
- pantetheine 4'-phosphate [cytoplasm] <=> pantetheine 4'-phosphate [mitochondrion]. panthetheine 4'-phosphate transport, no gene assigned.
- adenosine 3',5'-bismonophosphate [extracellular] <=> adenosine 3',5'-bismonophosphate [cytoplasm]. PAP uniport, no gene assigned.
- adenosine 3',5'-bismonophosphate [cytoplasm] => adenosine 3',5'-bismonophosphate [mitochondrion]. adenosine 3',5'-bisphosphate transport, encoded by MRX21 [YPR011C].
- adenosine 3',5'-bismonophosphate [mitochondrion] => adenosine 3',5'-bismonophosphate [cytoplasm]. adenosine 3',5'-bisphosphate transport, encoded by MRX21 [YPR011C].
- phenylacetaldehyde [cytoplasm] <=> phenylacetaldehyde [extracellular]. phenylacetaldehyde transport, no gene assigned.
- phenylacetaldehyde [cytoplasm] <=> phenylacetaldehyde [mitochondrion]. phenylacetaldehyde transport, no gene assigned.
- phosphate [cytoplasm] => phosphate [vacuole]. phosphate transport, encoded by PHO91 [YNR013C].
- phosphate [vacuole] => phosphate [cytoplasm]. phosphate transport, encoded by PHO91 [YNR013C].
- protoporphyrinogen [cytoplasm] <=> protoporphyrinogen [mitochondrion]. protoporphyrinogen IX transport, no gene assigned.
- PRPP [cytoplasm] <=> PRPP [mitochondrion]. PRPP transport, no gene assigned.
- diphosphate [cytoplasm] <=> diphosphate [mitochondrion]. pyrophosphate transport, no gene assigned.
- quinolinate [cytoplasm] <=> quinolinate [mitochondrion]. quinolinate transport, no gene assigned.
- TRX1 [cytoplasm] <=> TRX1 [peroxisome]. reduced thioredoxin transport, no gene assigned.
- riboflavin [extracellular] => riboflavin [cytoplasm]. riboflavin transport, encoded by MCH5 [YOR306C].
- riboflavin [cytoplasm] => riboflavin [mitochondrion]. riboflavin transport, no gene assigned.
- D-ribose [extracellular] => D-ribose [cytoplasm]. ribose transporter, encoded by HXT7 [YDR342C].
- D-ribose [extracellular] => D-ribose [cytoplasm]. ribose transporter, encoded by HXT4 [YHR092C].
- squalene [cytoplasm] <=> squalene [endoplasmic reticulum]. squalene transport, no gene assigned.
- (S)-2,3-epoxysqualene [endoplasmic reticulum] <=> (S)-2,3-epoxysqualene [cytoplasm]. squalene-2,3-epoxide transport, no gene assigned.
- succinate [extracellular] <=> succinate [cytoplasm]. succinate transport, no gene assigned.
- phosphate [mitochondrion] + succinate [cytoplasm] => phosphate [cytoplasm] + succinate [mitochondrion]. succinate transport, encoded by DIC1 [YLR348C].
- fumarate [mitochondrion] + succinate [cytoplasm] => fumarate [cytoplasm] + succinate [mitochondrion]. succinate-fumarate transport, encoded by SFC1 [YJR095W].
- thymidine [extracellular] <=> thymidine [cytoplasm]. thymidine transport, no gene assigned.
- tryptophol [cytoplasm] <=> tryptophol [extracellular]. tryptophol transport, no gene assigned.
- tryptophol [cytoplasm] <=> tryptophol [mitochondrion]. tryptophol transport, no gene assigned.
- H2O [cytoplasm] => H2O [endoplasmic reticulum]. water diffusion, encoded by AQY2 [YLL052C].
- H2O [endoplasmic reticulum] => H2O [cytoplasm]. water diffusion, encoded by AQY2 [YLL052C].
- H2O [cytoplasm] => H2O [endoplasmic reticulum]. water diffusion, encoded by AQY1 [YPR192W].
- H2O [endoplasmic reticulum] => H2O [cytoplasm]. water diffusion, encoded by AQY1 [YPR192W].
- H2O [cytoplasm] <=> H2O [Golgi]. water diffusion, no gene assigned.
- H2O [cytoplasm] <=> H2O [mitochondrion]. water diffusion, no gene assigned.
- H2O [cytoplasm] <=> H2O [nucleus]. water diffusion, no gene assigned.
- H2O [cytoplasm] <=> H2O [peroxisome]. water diffusion, no gene assigned.
- H2O [cytoplasm] <=> H2O [vacuole]. water diffusion, no gene assigned.
- 9H-xanthine [extracellular] <=> 9H-xanthine [cytoplasm]. xanthine transport, no gene assigned.
- xanthosine [extracellular] => xanthosine [cytoplasm]. xanthosine transport, no gene assigned.
- CoA [cytoplasm] <=> CoA [lipid particle]. coenzyme A: cytoplasm to LP, no gene assigned.
- H+ [cytoplasm] => H+ [mitochondrion]. proton leak, no gene assigned.
- 14-demethyllanosterol [extracellular] <=> 14-demethyllanosterol [cytoplasm]. 14-demethyllanosterol transport, no gene assigned.
- ergosta-5,7,22,24(28)-tetraen-3beta-ol [extracellular] <=> ergosta-5,7,22,24(28)-tetraen-3beta-ol [cytoplasm]. ergosta-5,7,22,24(28)-tetraen-3beta-ol transport, no gene assigned.
- ergosta-5,7,22,24(28)-tetraen-3beta-ol [cytoplasm] <=> ergosta-5,7,22,24(28)-tetraen-3beta-ol [endoplasmic reticulum]. ergosta-5,6,22,24,(28)-tetraen-3beta-ol transport, no gene assigned.
- octanoate [extracellular] <=> octanoate [cytoplasm]. octanoate (n-C8:0) transport, no gene assigned.
- octanoate [cytoplasm] <=> octanoate [peroxisome]. fatty acid transport, no gene assigned.
- decanoate [extracellular] <=> decanoate [cytoplasm]. decanoate (n-C10:0) transport, no gene assigned.
- decanoate [cytoplasm] <=> decanoate [peroxisome]. fatty acid transport, no gene assigned.
- laurate [extracellular] <=> laurate [cytoplasm]. laurate (n-C12:0) transport, no gene assigned.
- laurate [cytoplasm] => laurate [peroxisome]. fatty acid transport, encoded by PXA2 [YKL188C] and PXA1 [YPL147W].
- laurate [peroxisome] => laurate [cytoplasm]. fatty acid transport, encoded by PXA2 [YKL188C] and PXA1 [YPL147W].
- laurate [cytoplasm] <=> laurate [endoplasmic reticulum membrane]. laurate transport, cytoplasm-ER membrane, no gene assigned.
- laurate [endoplasmic reticulum membrane] <=> laurate [lipid particle]. laurate transport, ER membrane-lipid particle, no gene assigned.
- oleate [extracellular] <=> oleate [cytoplasm]. octadecenoate (n-C18:1) transport, no gene assigned.
- oleate [cytoplasm] => oleate [peroxisome]. octadecenoate (n-C18:1) transport, cytoplasm-peroxisome, encoded by PXA2 [YKL188C] and PXA1 [YPL147W].
- oleate [peroxisome] => oleate [cytoplasm]. octadecenoate (n-C18:1) transport, cytoplasm-peroxisome, encoded by PXA2 [YKL188C] and PXA1 [YPL147W].
- oleate [cytoplasm] <=> oleate [endoplasmic reticulum membrane]. oleate transport, cytoplasm-ER membrane, no gene assigned.
- oleate [endoplasmic reticulum] <=> oleate [endoplasmic reticulum membrane]. oleate transporting out er, no gene assigned.
- oleate [cytoplasm] <=> oleate [lipid particle]. octadecenoate (n-C18:1) transport, cytoplasm-lipid particle, no gene assigned.
- oleate [cell envelope] <=> oleate [cytoplasm]. oleate transport, cell envelope-cytoplasm, no gene assigned.
- oleate [cytoplasm] <=> oleate [mitochondrion]. oleate transport, no gene assigned.
- H2O [cytoplasm] + ATP [cytoplasm] + lauroyl-CoA [cytoplasm] => H+ [cytoplasm] + phosphate [cytoplasm] + ADP [cytoplasm] + lauroyl-CoA [peroxisome]. fatty acyl-CoA transport via ABC system (C12:0), encoded by PXA2 [YKL188C] and PXA1 [YPL147W].
- H2O [cytoplasm] + ATP [cytoplasm] + myristoyl-CoA [cytoplasm] => H+ [cytoplasm] + phosphate [cytoplasm] + ADP [cytoplasm] + myristoyl-CoA [peroxisome]. fatty acyl-CoA transport via ABC system (C14:0), encoded by PXA2 [YKL188C] and PXA1 [YPL147W].
- H2O [cytoplasm] + ATP [cytoplasm] + palmitoyl-CoA [cytoplasm] => H+ [cytoplasm] + phosphate [cytoplasm] + ADP [cytoplasm] + palmitoyl-CoA [peroxisome]. fatty acyl-CoA transport via ABC system (C16:0), encoded by PXA2 [YKL188C] and PXA1 [YPL147W].
- H2O [cytoplasm] + ATP [cytoplasm] + palmitoleoyl-CoA(4-) [cytoplasm] => H+ [cytoplasm] + phosphate [cytoplasm] + ADP [cytoplasm] + palmitoleoyl-CoA(4-) [peroxisome]. fatty acyl-CoA transport via ABC system (C16:1), encoded by PXA2 [YKL188C] and PXA1 [YPL147W].
- H2O [cytoplasm] + ATP [cytoplasm] + stearoyl-CoA [cytoplasm] => H+ [cytoplasm] + phosphate [cytoplasm] + ADP [cytoplasm] + stearoyl-CoA [peroxisome]. fatty acyl-CoA transport via ABC system (C18:0), encoded by PXA2 [YKL188C] and PXA1 [YPL147W].
- H2O [cytoplasm] + ATP [cytoplasm] + oleoyl-CoA [cytoplasm] => H+ [cytoplasm] + phosphate [cytoplasm] + ADP [cytoplasm] + oleoyl-CoA [peroxisome]. fatty acyl-CoA transport via ABC system (C18:1), encoded by PXA2 [YKL188C] and PXA1 [YPL147W].
- malonyl-CoA [cytoplasm] <=> malonyl-CoA [endoplasmic reticulum membrane]. malonyl-CoA transport, cytoplasm-ER membrane, no gene assigned.
- lauroyl-CoA [cytoplasm] <=> lauroyl-CoA [endoplasmic reticulum membrane]. lauroyl-CoA transport, cytoplasm-ER membrane, no gene assigned.
- myristoyl-CoA [cytoplasm] <=> myristoyl-CoA [endoplasmic reticulum membrane]. myristoyl-CoA transport, cytoplasm-ER membrane, no gene assigned.
- palmitoyl-CoA [cytoplasm] <=> palmitoyl-CoA [endoplasmic reticulum membrane]. palmitoyl-CoA transport, cytoplasm-ER membrane, no gene assigned.
- palmitoleoyl-CoA(4-) [cytoplasm] <=> palmitoleoyl-CoA(4-) [endoplasmic reticulum membrane]. palmitoleoyl-CoA transport, cytoplasm-ER membrane, no gene assigned.
- stearoyl-CoA [cytoplasm] <=> stearoyl-CoA [endoplasmic reticulum membrane]. stearoyl-CoA transport, cytoplasm-ER membrane, no gene assigned.
- oleoyl-CoA [cytoplasm] <=> oleoyl-CoA [endoplasmic reticulum membrane]. oleoyl-CoA transport, cytoplasm-ER membrane, no gene assigned.
- H+ [cytoplasm] <=> H+ [endoplasmic reticulum membrane]. H+ transport, cytoplasm-ER membrane, no gene assigned.
- H2O [cytoplasm] => H2O [endoplasmic reticulum membrane]. H2O transport, cytoplasm-ER membrane, encoded by AQY2 [YLL052C].
- H2O [endoplasmic reticulum membrane] => H2O [cytoplasm]. H2O transport, cytoplasm-ER membrane, encoded by AQY2 [YLL052C].
- H2O [cytoplasm] => H2O [endoplasmic reticulum membrane]. H2O transport, cytoplasm-ER membrane, encoded by AQY1 [YPR192W].
- H2O [endoplasmic reticulum membrane] => H2O [cytoplasm]. H2O transport, cytoplasm-ER membrane, encoded by AQY1 [YPR192W].
- CO2 [cytoplasm] <=> CO2 [endoplasmic reticulum membrane]. CO2 transport, cytoplasm-ER membrane, no gene assigned.
- CoA [cytoplasm] <=> CoA [endoplasmic reticulum membrane]. coenzyme A transport, cytoplasm-ER membrane, no gene assigned.
- NADPH [cytoplasm] <=> NADPH [endoplasmic reticulum membrane]. NADPH transport, cytoplasm-ER membrane, no gene assigned.
- oxygen [cytoplasm] <=> oxygen [endoplasmic reticulum membrane]. O2 transport, cytoplasm-ER membrane, no gene assigned.
- NADH [cytoplasm] <=> NADH [endoplasmic reticulum membrane]. NADH transport, cytoplasm-ER membrane, no gene assigned.
- NAD [cytoplasm] <=> NAD [endoplasmic reticulum membrane]. NAD transport, cytoplasm-ER membrane, no gene assigned.
- glycerol 3-phosphate [cytoplasm] <=> glycerol 3-phosphate [endoplasmic reticulum membrane]. glycerol 3-phosphate transport, cytoplasm-ER membrane, no gene assigned.
- diphosphate [cytoplasm] <=> diphosphate [endoplasmic reticulum membrane]. diphosphate transport, cytoplasm-ER membrane, no gene assigned.
- phosphate [cytoplasm] <=> phosphate [endoplasmic reticulum membrane]. phosphate transport, cytoplasm-ER membrane, no gene assigned.
- CDP [cytoplasm] <=> CDP [endoplasmic reticulum membrane]. CDP transport, cytoplasm-ER membrane, no gene assigned.
- CMP [cytoplasm] <=> CMP [endoplasmic reticulum membrane]. CMP transport, cytoplasm-ER membrane, no gene assigned.
- CDP-ethanolamine [cytoplasm] <=> CDP-ethanolamine [endoplasmic reticulum membrane]. CDP-ethanolamine transport, cytoplasm-ER membrane, no gene assigned.
- CDP-choline [cytoplasm] <=> CDP-choline [endoplasmic reticulum membrane]. CDP-choline transport, cytoplasm-ER membrane, no gene assigned.
- ATP [cytoplasm] <=> ATP [endoplasmic reticulum membrane]. ATP transport, cytoplasm-ER membrane, no gene assigned.
- AMP [cytoplasm] <=> AMP [endoplasmic reticulum membrane]. AMP transport, cytoplasm-ER membrane, no gene assigned.
- 1-phosphatidyl-1D-myo-inositol (1-16:0, 2-16:1) [cytoplasm] <=> 1-phosphatidyl-1D-myo-inositol (1-16:0, 2-16:1) [endoplasmic reticulum membrane]. 1-phosphatidyl-1D-myo-inositol (1-16:0, 2-16:1) transport, cytoplasm-ER membrane, no gene assigned.
- 1-phosphatidyl-1D-myo-inositol (1-16:0, 2-16:1) [endoplasmic reticulum membrane] <=> 1-phosphatidyl-1D-myo-inositol (1-16:0, 2-16:1) [Golgi membrane]. 1-phosphatidyl-1D-myo-inositol (1-16:0, 2-16:1) transport, ER membrane-Golgi membrane, no gene assigned.
- mannosylinositol phosphorylceramide A (C24) [Golgi] + 1-phosphatidyl-1D-myo-inositol (1-16:0, 2-16:1) [Golgi membrane] => inositol phosphomannosylinositol phosphoceramide A (C24) [Golgi] + diglyceride (1-16:0, 2-16:1) [Golgi membrane]. inositolphosphotransferase (PI (1-16:0, 2-16:1) MIPC-A (C24)), encoded by IPT1 [YDR072C].
- inositol phosphomannosylinositol phosphoceramide A (C24) [Golgi] => 0.284483 C18:0 chain [cytoplasm] + 0.368644 C24:0 chain [cytoplasm] + 1.29853 inositol phosphomannosylinositol phosphoceramide backbone [Golgi]. inositol phosphomannosylinositol phosphoceramide A (C24) [Golgi] SLIME rxn, no gene assigned.
- inositol phosphomannosylinositol phosphoceramide backbone [Golgi] => inositol phosphomannosylinositol phosphoceramide backbone [cytoplasm]. inositol phosphomannosylinositol phosphoceramide transport, no gene assigned.
- inositol phosphomannosylinositol phosphoceramide A (C24) [Golgi] <=> inositol phosphomannosylinositol phosphoceramide A (C24) [endoplasmic reticulum]. M(IP)2C transport, no gene assigned.
- mannosylinositol phosphorylceramide A (C26) [Golgi] + 1-phosphatidyl-1D-myo-inositol (1-16:0, 2-16:1) [Golgi membrane] => inositol phosphomannosylinositol phosphoceramide A (C26) [Golgi] + diglyceride (1-16:0, 2-16:1) [Golgi membrane]. inositolphosphotransferase (PI (1-16:0, 2-16:1) MIPC-A (C26)), encoded by IPT1 [YDR072C].
- inositol phosphomannosylinositol phosphoceramide A (C26) [Golgi] => 0.284483 C18:0 chain [cytoplasm] + 0.396698 C26:0 chain [cytoplasm] + 1.32658 inositol phosphomannosylinositol phosphoceramide backbone [Golgi]. inositol phosphomannosylinositol phosphoceramide A (C26) [Golgi] SLIME rxn, no gene assigned.
- inositol phosphomannosylinositol phosphoceramide A (C26) [Golgi] <=> inositol phosphomannosylinositol phosphoceramide A (C26) [endoplasmic reticulum]. M(IP)2C transport, no gene assigned.
- mannosylinositol phosphorylceramide B' (C24) [Golgi] + 1-phosphatidyl-1D-myo-inositol (1-16:0, 2-16:1) [Golgi membrane] => inositol phosphomannosylinositol phosphoceramide B' (C24) [Golgi] + diglyceride (1-16:0, 2-16:1) [Golgi membrane]. inositolphosphotransferase (PI (1-16:0, 2-16:1) MIPC-B' (C24)), encoded by IPT1 [YDR072C].
- inositol phosphomannosylinositol phosphoceramide B' (C24) [Golgi] => 0.284483 C18:0 chain [cytoplasm] + 0.368644 C24:0 chain [cytoplasm] + 1.31453 inositol phosphomannosylinositol phosphoceramide backbone [Golgi]. inositol phosphomannosylinositol phosphoceramide B' (C24) [Golgi] SLIME rxn, no gene assigned.
- inositol phosphomannosylinositol phosphoceramide B' (C24) [Golgi] <=> inositol phosphomannosylinositol phosphoceramide B' (C24) [endoplasmic reticulum]. M(IP)2C transport, no gene assigned.
- mannosylinositol phosphorylceramide B' (C26) [Golgi] + 1-phosphatidyl-1D-myo-inositol (1-16:0, 2-16:1) [Golgi membrane] => inositol phosphomannosylinositol phosphoceramide B' (C26) [Golgi] + diglyceride (1-16:0, 2-16:1) [Golgi membrane]. inositolphosphotransferase (PI (1-16:0, 2-16:1) MIPC-B' (C26)), encoded by IPT1 [YDR072C].
- inositol phosphomannosylinositol phosphoceramide B' (C26) [Golgi] => 0.284483 C18:0 chain [cytoplasm] + 0.396698 C26:0 chain [cytoplasm] + 1.34258 inositol phosphomannosylinositol phosphoceramide backbone [Golgi]. inositol phosphomannosylinositol phosphoceramide B' (C26) [Golgi] SLIME rxn, no gene assigned.
- inositol phosphomannosylinositol phosphoceramide B' (C26) [Golgi] <=> inositol phosphomannosylinositol phosphoceramide B' (C26) [endoplasmic reticulum]. M(IP)2C transport, no gene assigned.
- mannosylinositol phosphorylceramide B (C24) [Golgi] + 1-phosphatidyl-1D-myo-inositol (1-16:0, 2-16:1) [Golgi membrane] => inositol phosphomannosylinositol phosphoceramide B (C24) [Golgi] + diglyceride (1-16:0, 2-16:1) [Golgi membrane]. inositolphosphotransferase (PI (1-16:0, 2-16:1) MIPC-B (C24)), encoded by IPT1 [YDR072C].
- inositol phosphomannosylinositol phosphoceramide B (C24) [Golgi] => 0.284483 C18:0 chain [cytoplasm] + 0.368644 C24:0 chain [cytoplasm] + 1.31453 inositol phosphomannosylinositol phosphoceramide backbone [Golgi]. inositol phosphomannosylinositol phosphoceramide B (C24) [Golgi] SLIME rxn, no gene assigned.
- inositol phosphomannosylinositol phosphoceramide B (C24) [Golgi] <=> inositol phosphomannosylinositol phosphoceramide B (C24) [endoplasmic reticulum]. M(IP)2C transport, no gene assigned.
- mannosylinositol phosphorylceramide B (C26) [Golgi] + 1-phosphatidyl-1D-myo-inositol (1-16:0, 2-16:1) [Golgi membrane] => inositol phosphomannosylinositol phosphoceramide B (C26) [Golgi] + diglyceride (1-16:0, 2-16:1) [Golgi membrane]. inositolphosphotransferase (PI (1-16:0, 2-16:1) MIPC-B (C26)), encoded by IPT1 [YDR072C].
- inositol phosphomannosylinositol phosphoceramide B (C26) [Golgi] => 0.284483 C18:0 chain [cytoplasm] + 0.396698 C26:0 chain [cytoplasm] + 1.34258 inositol phosphomannosylinositol phosphoceramide backbone [Golgi]. inositol phosphomannosylinositol phosphoceramide B (C26) [Golgi] SLIME rxn, no gene assigned.
- inositol phosphomannosylinositol phosphoceramide B (C26) [Golgi] <=> inositol phosphomannosylinositol phosphoceramide B (C26) [endoplasmic reticulum]. M(IP)2C transport, no gene assigned.
- mannosylinositol phosphorylceramide C (C24) [Golgi] + 1-phosphatidyl-1D-myo-inositol (1-16:0, 2-16:1) [Golgi membrane] => inositol phosphomannosylinositol phosphoceramide C (C24) [Golgi] + diglyceride (1-16:0, 2-16:1) [Golgi membrane]. inositolphosphotransferase (PI (1-16:0, 2-16:1) MIPC-C (C24)), encoded by IPT1 [YDR072C].
- inositol phosphomannosylinositol phosphoceramide C (C24) [Golgi] => 0.284483 C18:0 chain [cytoplasm] + 0.368644 C24:0 chain [cytoplasm] + 1.33053 inositol phosphomannosylinositol phosphoceramide backbone [Golgi]. inositol phosphomannosylinositol phosphoceramide C (C24) [Golgi] SLIME rxn, no gene assigned.
- inositol phosphomannosylinositol phosphoceramide C (C24) [Golgi] <=> inositol phosphomannosylinositol phosphoceramide C (C24) [endoplasmic reticulum]. M(IP)2C transport, no gene assigned.
- mannosylinositol phosphorylceramide C (C26) [Golgi] + 1-phosphatidyl-1D-myo-inositol (1-16:0, 2-16:1) [Golgi membrane] => inositol phosphomannosylinositol phosphoceramide C (C26) [Golgi] + diglyceride (1-16:0, 2-16:1) [Golgi membrane]. inositolphosphotransferase (PI (1-16:0, 2-16:1) MIPC-C (C26)), encoded by IPT1 [YDR072C].
- inositol phosphomannosylinositol phosphoceramide C (C26) [Golgi] => 0.284483 C18:0 chain [cytoplasm] + 0.396698 C26:0 chain [cytoplasm] + 1.35858 inositol phosphomannosylinositol phosphoceramide backbone [Golgi]. inositol phosphomannosylinositol phosphoceramide C (C26) [Golgi] SLIME rxn, no gene assigned.
- inositol phosphomannosylinositol phosphoceramide C (C26) [Golgi] <=> inositol phosphomannosylinositol phosphoceramide C (C26) [endoplasmic reticulum]. M(IP)2C transport, no gene assigned.
- mannosylinositol phosphorylceramide D (C24) [Golgi] + 1-phosphatidyl-1D-myo-inositol (1-16:0, 2-16:1) [Golgi membrane] => inositol phosphomannosylinositol phosphoceramide D (C24) [Golgi] + diglyceride (1-16:0, 2-16:1) [Golgi membrane]. inositolphosphotransferase (PI (1-16:0, 2-16:1) MIPC-D (C24)), encoded by IPT1 [YDR072C].
- inositol phosphomannosylinositol phosphoceramide D (C24) [Golgi] => 0.284483 C18:0 chain [cytoplasm] + 0.368644 C24:0 chain [cytoplasm] + 1.34653 inositol phosphomannosylinositol phosphoceramide backbone [Golgi]. inositol phosphomannosylinositol phosphoceramide D (C24) [Golgi] SLIME rxn, no gene assigned.
- inositol phosphomannosylinositol phosphoceramide D (C24) [Golgi] <=> inositol phosphomannosylinositol phosphoceramide D (C24) [endoplasmic reticulum]. M(IP)2C transport, no gene assigned.
- mannosylinositol phosphorylceramide D (C26) [Golgi] + 1-phosphatidyl-1D-myo-inositol (1-16:0, 2-16:1) [Golgi membrane] => inositol phosphomannosylinositol phosphoceramide D (C26) [Golgi] + diglyceride (1-16:0, 2-16:1) [Golgi membrane]. inositolphosphotransferase (PI (1-16:0, 2-16:1) MIPC-D (C26)), encoded by IPT1 [YDR072C].
- inositol phosphomannosylinositol phosphoceramide D (C26) [Golgi] => 0.284483 C18:0 chain [cytoplasm] + 0.396698 C26:0 chain [cytoplasm] + 1.37458 inositol phosphomannosylinositol phosphoceramide backbone [Golgi]. inositol phosphomannosylinositol phosphoceramide D (C26) [Golgi] SLIME rxn, no gene assigned.
- inositol phosphomannosylinositol phosphoceramide D (C26) [Golgi] <=> inositol phosphomannosylinositol phosphoceramide D (C26) [endoplasmic reticulum]. M(IP)2C transport, no gene assigned.
- ceramide-1 (C24) [Golgi] + 1-phosphatidyl-1D-myo-inositol (1-16:0, 2-16:1) [Golgi membrane] => inositol-P-ceramide A (C24) [Golgi] + diglyceride (1-16:0, 2-16:1) [Golgi membrane]. IPC synthase (PI (1-16:0, 2-16:1) ceramide-1 (C24)), encoded by KEI1 [YDR367W] and AUR1 [YKL004W].
- inositol-P-ceramide A (C24) [Golgi] => 0.894264 inositol-P-ceramide backbone [Golgi] + 0.284483 C18:0 chain [cytoplasm] + 0.368644 C24:0 chain [cytoplasm]. inositol-P-ceramide A (C24) [Golgi] SLIME rxn, no gene assigned.
- inositol-P-ceramide A (C24) [Golgi] <=> inositol-P-ceramide A (C24) [endoplasmic reticulum]. IPC transport, no gene assigned.
- ceramide-1 (C26) [Golgi] + 1-phosphatidyl-1D-myo-inositol (1-16:0, 2-16:1) [Golgi membrane] => inositol-P-ceramide A (C26) [Golgi] + diglyceride (1-16:0, 2-16:1) [Golgi membrane]. IPC synthase (PI (1-16:0, 2-16:1) ceramide-1 (C26)), encoded by KEI1 [YDR367W] and AUR1 [YKL004W].
- inositol-P-ceramide A (C26) [Golgi] => 0.922318 inositol-P-ceramide backbone [Golgi] + 0.284483 C18:0 chain [cytoplasm] + 0.396698 C26:0 chain [cytoplasm]. inositol-P-ceramide A (C26) [Golgi] SLIME rxn, no gene assigned.
- inositol-P-ceramide A (C26) [Golgi] <=> inositol-P-ceramide A (C26) [endoplasmic reticulum]. IPC transport, no gene assigned.
- ceramide-2 (C24) [Golgi] + 1-phosphatidyl-1D-myo-inositol (1-16:0, 2-16:1) [Golgi membrane] => inositol-P-ceramide B (C24) [Golgi] + diglyceride (1-16:0, 2-16:1) [Golgi membrane]. IPC synthase (PI (1-16:0, 2-16:1) ceramide-2 (C24)), encoded by KEI1 [YDR367W] and AUR1 [YKL004W].
- inositol-P-ceramide B (C24) [Golgi] => 0.910264 inositol-P-ceramide backbone [Golgi] + 0.284483 C18:0 chain [cytoplasm] + 0.368644 C24:0 chain [cytoplasm]. inositol-P-ceramide B (C24) [Golgi] SLIME rxn, no gene assigned.
- inositol-P-ceramide B (C24) [Golgi] <=> inositol-P-ceramide B (C24) [endoplasmic reticulum]. IPC transport, no gene assigned.
- ceramide-2 (C26) [Golgi] + 1-phosphatidyl-1D-myo-inositol (1-16:0, 2-16:1) [Golgi membrane] => inositol-P-ceramide B (C26) [Golgi] + diglyceride (1-16:0, 2-16:1) [Golgi membrane]. IPC synthase (PI (1-16:0, 2-16:1) ceramide-2 (C26)), encoded by KEI1 [YDR367W] and AUR1 [YKL004W].
- inositol-P-ceramide B (C26) [Golgi] => 0.938317 inositol-P-ceramide backbone [Golgi] + 0.284483 C18:0 chain [cytoplasm] + 0.396698 C26:0 chain [cytoplasm]. inositol-P-ceramide B (C26) [Golgi] SLIME rxn, no gene assigned.
- inositol-P-ceramide B (C26) [Golgi] <=> inositol-P-ceramide B (C26) [endoplasmic reticulum]. IPC transport, no gene assigned.
- ceramide-4 (C24) [Golgi] + 1-phosphatidyl-1D-myo-inositol (1-16:0, 2-16:1) [Golgi membrane] => inositol-P-ceramide D (C24) [Golgi] + diglyceride (1-16:0, 2-16:1) [Golgi membrane]. IPC synthase (PI (1-16:0, 2-16:1) ceramide-4 (C24)), encoded by KEI1 [YDR367W] and AUR1 [YKL004W].
- inositol-P-ceramide D (C24) [Golgi] => 0.942262 inositol-P-ceramide backbone [Golgi] + 0.284483 C18:0 chain [cytoplasm] + 0.368644 C24:0 chain [cytoplasm]. inositol-P-ceramide D (C24) [Golgi] SLIME rxn, no gene assigned.
- inositol-P-ceramide D (C24) [Golgi] <=> inositol-P-ceramide D (C24) [endoplasmic reticulum]. IPC transport, no gene assigned.
- ceramide-4 (C26) [Golgi] + 1-phosphatidyl-1D-myo-inositol (1-16:0, 2-16:1) [Golgi membrane] => inositol-P-ceramide D (C26) [Golgi] + diglyceride (1-16:0, 2-16:1) [Golgi membrane]. IPC synthase (PI (1-16:0, 2-16:1) ceramide-4 (C26)), encoded by KEI1 [YDR367W] and AUR1 [YKL004W].
- inositol-P-ceramide D (C26) [Golgi] => 0.970316 inositol-P-ceramide backbone [Golgi] + 0.284483 C18:0 chain [cytoplasm] + 0.396698 C26:0 chain [cytoplasm]. inositol-P-ceramide D (C26) [Golgi] SLIME rxn, no gene assigned.
- inositol-P-ceramide D (C26) [Golgi] <=> inositol-P-ceramide D (C26) [endoplasmic reticulum]. IPC transport, no gene assigned.
- 1-phosphatidyl-1D-myo-inositol (1-16:0, 2-16:1) [endoplasmic reticulum membrane] <=> 1-phosphatidyl-1D-myo-inositol (1-16:0, 2-16:1) [vacuolar membrane]. 1-phosphatidyl-1D-myo-inositol (1-16:0, 2-16:1) transport, ER membrane-vacuolar membrane, no gene assigned.
- 1-phosphatidyl-1D-myo-inositol (1-16:0, 2-16:1) [endoplasmic reticulum membrane] <=> 1-phosphatidyl-1D-myo-inositol (1-16:0, 2-16:1) [cell envelope]. 1-phosphatidyl-1D-myo-inositol (1-16:0, 2-16:1) transport, ER membrane-cell envelope, no gene assigned.
- 1-phosphatidyl-1D-myo-inositol (1-16:0, 2-16:1) [endoplasmic reticulum membrane] <=> 1-phosphatidyl-1D-myo-inositol (1-16:0, 2-16:1) [nucleus]. 1-phosphatidyl-1D-myo-inositol (1-16:0, 2-16:1) transport, ER membrane-nucleus, no gene assigned.
- 1-phosphatidyl-1D-myo-inositol (1-16:1, 2-16:1) [cytoplasm] <=> 1-phosphatidyl-1D-myo-inositol (1-16:1, 2-16:1) [endoplasmic reticulum membrane]. 1-phosphatidyl-1D-myo-inositol (1-16:1, 2-16:1) transport, cytoplasm-ER membrane, no gene assigned.
- 1-phosphatidyl-1D-myo-inositol (1-16:1, 2-16:1) [endoplasmic reticulum membrane] <=> 1-phosphatidyl-1D-myo-inositol (1-16:1, 2-16:1) [Golgi membrane]. 1-phosphatidyl-1D-myo-inositol (1-16:1, 2-16:1) transport, ER membrane-Golgi membrane, no gene assigned.
- mannosylinositol phosphorylceramide A (C24) [Golgi] + 1-phosphatidyl-1D-myo-inositol (1-16:1, 2-16:1) [Golgi membrane] => inositol phosphomannosylinositol phosphoceramide A (C24) [Golgi] + diglyceride (1-16:1, 2-16:1) [Golgi membrane]. inositolphosphotransferase (PI (1-16:1, 2-16:1) MIPC-A (C24)), encoded by IPT1 [YDR072C].
- mannosylinositol phosphorylceramide A (C26) [Golgi] + 1-phosphatidyl-1D-myo-inositol (1-16:1, 2-16:1) [Golgi membrane] => inositol phosphomannosylinositol phosphoceramide A (C26) [Golgi] + diglyceride (1-16:1, 2-16:1) [Golgi membrane]. inositolphosphotransferase (PI (1-16:1, 2-16:1) MIPC-A (C26)), encoded by IPT1 [YDR072C].
- mannosylinositol phosphorylceramide B' (C24) [Golgi] + 1-phosphatidyl-1D-myo-inositol (1-16:1, 2-16:1) [Golgi membrane] => inositol phosphomannosylinositol phosphoceramide B' (C24) [Golgi] + diglyceride (1-16:1, 2-16:1) [Golgi membrane]. inositolphosphotransferase (PI (1-16:1, 2-16:1) MIPC-B' (C24)), encoded by IPT1 [YDR072C].